One subsystem of Microcystis_aeruginosa_SPC_777_net_KBase_model (jackmeersman/ComputationalBiologyResearch), a genome-scale metabolic model of Microcystis aeruginosa: 4 reactions and 3 genes.
The model file names no subsystems; reactions are grouped by the subsystem or pathway that their identifiers have in BiGG, VMH, KEGG or MetaCyc, so a group may be only a fragment of its pathway.

- H2O + Inositol 1-phosphate → Phosphate + L-Inositol in the cytosol_0. 1D myo Inositol 1 phosphate phosphohydrolase (EC 3.1.3.25), encoded by kb|g.32213.CDS.2264 or kb|g.32213.CDS.2210.
- H2O + 1-Phosphatidyl-1D-myo-inositol 3,4-bisphosphate ⇌ Phosphate + H+ + 1-Phosphatidyl-1D-myo-inositol 3-phosphate in the cytosol_0. 1-phosphatidyl-1D-myo-inositol-3,4-bisphosphate 4-phosphohydrolase (EC 3.1.3.66), encoded by kb|g.32213.CDS.5222.
- H2O + Inositol 3,4-bisphosphate ⇌ Phosphate + 2 H+ + Inositol 3-phosphate in the cytosol_0. D-myo-Inositol-3,4-bisphosphate 4-phosphohydrolase (EC 3.1.3.66), encoded by kb|g.32213.CDS.5222.
- H2O + Inositol 4-phosphate → Phosphate + L-Inositol in the cytosol_0. 1D myo Inositol 4 phosphate phosphohydrolase (EC 3.1.3.25), encoded by kb|g.32213.CDS.2264 or kb|g.32213.CDS.2210.

Subsystem: Inositol phosphate metabolism